iEcun (maureencarey/paradigm): genome-scale metabolic model of an organism or community that the file does not name
File final_EcuniculiEcunIII-L.xml in the GitHub repository maureencarey/paradigm.

The model has 953 reactions, 911 metabolites and 76 genes. Metabolites by compartment: cytoplasm 748, extracellular 163.
The model file names no subsystems; reactions are grouped by the subsystem or pathway that their identifiers have in BiGG, VMH, KEGG or MetaCyc, so a group may be only a fragment of its pathway.

Subsystems (reactions, genes):
- Exchange and demand reactions: 163, 0
- Glycerolipid metabolism: 100, 0
- Transport, extracellular: 54, 4
- Transport: 49, 0
- Nucleotide Salvage Pathway: 45, 5
- Transport, Inner Membrane: 44, 0
- Cofactor and Prosthetic Group Biosynthesis: 38, 9
- Glycerophospholipid metabolism: 33, 5
- Glycolysis / Gluconeogenesis: 24, 6
- tRNA charging: 21, 1
- Alternate Carbon Metabolism: 19, 2
- Cell Envelope Biosynthesis: 17, 0
- Lipopolysaccharide Biosynthesis / Recycling: 17, 0
- Fatty Acid Metabolism: 16, 0
- Reactions with no subsystem: 14, 0
- Pentose phosphate pathway: 13, 2
- Phospholipid Biosynthesis: 13, 0
- Fatty Acid Degradation: 13, 0
- Lipids: 12, 0
- Membrane Lipid Metabolism: 11, 0
- Valine, leucine and isoleucine degradation: 11, 0
- Oxidative Phosphorylation: 8, 0
- Glycine and Serine Metabolism: 7, 0
- Fatty acid activation: 7, 0
- Purine metabolism: 7, 4
- Sphingolipid metabolism: 6, 2
- Purine and Pyrimidine Biosynthesis: 6, 0
- Nucleotides: 6, 3
- Cysteine Metabolism: 5, 0
- Inositol phosphate metabolism: 5, 9
- Peptide metabolism: 5, 0
- Glutamate metabolism: 4, 0
- Sterol Biosynthesis: 4, 2
- Pyruvate metabolism: 4, 0
- Threonine and Lysine Metabolism: 4, 1
- Arginine and proline metabolism: 4, 0
- Methylglyoxal Metabolism: 3, 0
- Nucleotide Metabolism: 3, 0
- Glutathione metabolism: 3, 0
- Lipid & Cell Wall Metabolism: 3, 0
- Energy Metabolism: 3, 0
- Fructose and mannose metabolism: 3, 2
- Glycine, serine and threonine metabolism: 3, 0
- Folate biosynthesis: 3, 0
- Inorganic Ion Transport and Metabolism: 3, 2
- Selenoamino acid metabolism: 3, 1
- Glycolysis / Gluconeogenesis;Carbon fixation: 3, 1
- Glycoprotein Metabolism: 3, 0
- Retinol metabolism: 3, 0
- Valine, leucine, and isoleucine metabolism: 3, 0
- Biomass and maintenance functions: 2, 4
- Folate Metabolism: 2, 0
- Aminosugars metabolism: 2, 0
- ATP-driven transport: 2, 0
- Alanine and Aspartate Metabolism: 2, 0
- Pentose and glucuronate interconversions: 2, 1
- Fatty acid biosynthesis: 2, 0
- Cholesterol metabolism: 2, 0
- Methionine Metabolism: 2, 0
- Other Amino Acid Metabolism: 2, 0
- Phospholipid Metabolism: 2, 0
- Polyprenyl Metabolism: 2, 0
- Quinone Biosynthesis: 2, 0
- One carbon pool by folate: 2, 0
- Anaplerotic Reactions: 2, 0
- N-Glycan biosynthesis: 2, 0
- Amino acids and related molecules: 2, 1
- Starch and sucrose metabolism: 2, 3
- Porphyrin and chlorophyll metabolism: 2, 2
- Carbon fixation: 2, 1
- Murein Recycling: 2, 0
- Glucan Metabolism: 2, 0
- Valine, leucine and isoleucine biosynthesis: 2, 0
- Glyoxylate Metabolism: 2, 0
- Teichoic acid biosynthesis: 1, 0
- Gluconeogenesis: 1, 0
- Drug metabolism - other enzymes: 1, 0
- Benzoate degradation: 1, 0
- ROS Detoxification: 1, 0
- Cofactor and Prosthetic Group Metabolism: 1, 0
- Riboflavin metabolism: 1, 0
- Xylose Metabolism: 1, 0
- Amino sugar and nucleotide sugar metabolism: 1, 0
- Phosphate and sulfur: 1, 0
- Complex Alcohol Metabolism: 1, 0
- Nitrite metabolism: 1, 0
- Translation: 1, 0
- Central Metabolism: 1, 0
- Aromatic Compound degradation: 1, 0
- Alternate Carbon, Butanediol Metabolism: 1, 0
- Tyrosine, Tryptophan, and Phenylalanine Metabolism: 1, 1
- Vitamins and Cofactor Biosynthesis: 1, 4
- NAD Metabolism: 1, 1
- Aromatic Compounds Degradation, B Ketoadipate pathway: 1, 1
- Aromatic Acid Breakdown: 1, 1
- TETRAHYDROBIOPTERIN METABOLISM: 1, 1
- Citrate cycle (TCA cycle): 1, 1
- Urea cycle/amino group metabolism: 1, 1
- Butanoate metabolism: 1, 1
- Peptidoglycan Metabolism: 1, 1
- Redox Metabolism: 1, 0
- Phosphoglycerolipid metabolism: 1, 0
- ORN transport: 1, 0
- Glycolysis/Gluconeogensis/Butanoate metabolism: 1, 0
- Pyruvate metabolism;Glyoxylate metabolism: 1, 0
- Biosynthesis of steroids: 1, 1
- Pentose phosphate pathway;Carbon fixation: 1, 0
- Phenylalanine, tyrosine and tryptophan biosynthesis: 1, 1
- Starch metabolism: 1, 2
- Lysine metabolism: 1, 1
- Glycolysis / Gluconeogenesis;Alanine and aspartate metabolism: 1, 0
- Intracellular demand: 1, 0
- Histidine metabolism: 1, 0
- Nitrogen metabolism: 1, 0
- Transport, mitochondria: 1, 0
- Nucleotides and nucleic acids: 1, 0
- Glycine, serine and threonine metabolism;Lysine biosynthesis: 1, 0
- Vitamin B6 metabolism: 1, 0
- Photorespiration/Glyoxylate Degredation: 1, 0
- Carbohydrates and related molecules: 1, 0
- UREA CYCLE: 1, 0
- Amino Acid Metabolism: 1, 0
- Fatty acid synthesis: 1, 0
- Alternate Carbon and Nitrogen source, Dipeptide Metabolism: 1, 0
- Citric Acid Cycle: 1, 0
- Amino acid metabolism: Histidine metabolism: 1, 0
- GlycolysisGluconeogenesis: 1, 0
- Pyridoxine Metabolism: 1, 0

Biomass reaction generic_biomass: 0.1364 L-Alanine + 0.1349 L-Arginine + 0.6245 L-Asparagine + 0.2994 L-Aspartate + 60.01 ATP + 0.0674 L-Cysteine + 0.1353 L-Glutamine + 0.3505 L-Glutamate + 0.1827 Glycine + 0.1063 L-Histidine + 0.3566 L-Isoleucine + 0.3405 L-Leucine + 0.5124 L-Lysine + 0.1019 L-Methionine + 0.1823 L-Phenylalanine + 0.1085 L-Proline + 0.3055 L-Serine + 0.2045 L-Threonine + 0.02095 L-Tryptophan + 0.1379 L-Tyrosine + 0.203 L-Valine => 59.81 ADP + biomass + 59.81 H+ + 59.806 Phosphate

Biomass reaction protein aggregate reaction for biomass: 0.1364 L-Alanyl-tRNA(Ala) + 0.1349 L-Arginyl-tRNA(Arg) + 0.6245 L-Asparaginyl-tRNA(Asn) + 0.2994 L-Aspartyl-tRNA(Asp) + 0.0674 L-Cysteinyl-tRNA(Cys) + 0.1 N Formylmethionyl tRNA + 0.1353 L-Glutaminyl-tRNA(Gln) + 0.3505 L-Glutamyl-tRNA(Glu) + 0.1827 Glycyl-tRNA(Gly) + 0.1063 L-Histidyl-tRNA(His) + 0.3566 L-Isoleucyl-tRNA(Ile) + 0.3405 L-Leucyl-tRNA(Leu) + 0.5124 L-Lysine-tRNA (Lys) + 0.1019 L-Methionyl-tRNA (Met) + 0.1823 L-Phenylalanyl-tRNA(Phe) + 0.1085 L-Prolyl-tRNA(Pro) + 0.3055 L-Seryl-tRNA(Ser) + 0.2045 L-Threonyl-tRNA(Thr) + 0.02095 L-Tryptophanyl-tRNA(Trp) + 0.1379 L-Tyrosyl-tRNA(Tyr) + 0.203 L-Valyl-tRNA(Val) => protein